iEcun (maureencarey/paradigm): Glycerophospholipid metabolism
Organism: an organism or community that the file does not name
33 reactions and 5 genes.
The model file names no subsystems; reactions are grouped by the subsystem or pathway that their identifiers have in BiGG, VMH, KEGG or MetaCyc, so a group may be only a fragment of its pathway.

1. 1-octadecanoyl-sn-glycerol 3-phosphate O-acyltransferase (n-C18:0), EC 2.3.1.51
   1-octadecanoyl-sn-glycerol 3-phosphate + Octadecanoyl-ACP (n-C18:0ACP) -> Acyl carrier protein + 1,2-dioctadecanoyl-sn-glycerol 3-phosphate  (cytoplasm)

2. Phosphatidylserine syntase (n-C16:0), EC 2.7.8.8
   CDP-1,2-dihexadecanoylglycerol + L-Serine -> CMP + H+ + Phosphatidylserine (dihexadecanoyl, n-C16:0)  (cytoplasm)

3. Phosphatidylserine syntase (n-C18:0), EC 2.7.8.8
   CDP-1,2-dioctadecanoylglycerol + L-Serine -> CMP + H+ + Phosphatidylserine (dioctadecanoyl, n-C18:0)  (cytoplasm)

4. CDP-diacylglycerol synthetase (18:1(9Z)/16:0)
   CTP + 3 H+ + 1-(9Z)-octadecenoyl,2-hexadecanoyl-sn-glycerol 3-phosphate -> CDP-1-(11Z)-octadecenoyl,2-hexadecanoyl-sn-glycerol + Diphosphate  (cytoplasm)

5. CDP-diacylglycerol: myo-inositol 3-phosphatidyltransferase (18:1(9Z)/16:0)
   CDP-1-(11Z)-octadecenoyl,2-hexadecanoyl-sn-glycerol + Myo-Inositol -> CMP + 2 H+ + 1-Phosphatidyl-D-myo-inositol (1-(9Z)-octadecenoyl,2-hexadecanoyl, 18:1(9Z)/16:0)  (cytoplasm)

6. Lysophospholipase (18:0)
   1-Acyl-sn-glycero-3-phosphoethanolamine (n-C18:0) + H2O -> Sn-Glycero-3-phosphoethanolamine + H+ + Octadecanoate (n-C18:0)  (cytoplasm)

7. Glycerophosphodiester phosphodiesterase (Glycerophosphoethanolamine), EC 3.1.4.2, 3.1.4.46
   Sn-Glycero-3-phosphoethanolamine + H2O -> Ethanolamine + Glycerol 3-phosphate + H+  (cytoplasm)
   Genes: AEWD_011240

8. Glycerol 3 phosphate dehydrogenase  menaquinone 7
   Glycerol 3-phosphate + Menaquinone 7 -> Dihydroxyacetone phosphate + Menaquinol 7  (cytoplasm)

9. Glycerol 3 phosphate dehydrogenase  NAD, EC 1.1.1.94, 1.1.1.8
   Dihydroxyacetone phosphate + H+ + NADH -> Glycerol 3-phosphate + NAD+  (cytoplasm)

10. Lysophospholipase (18:1(9Z))
   1-Acyl-sn-glycero-3-phosphoethanolamine (18:1(9Z)) + H2O -> Sn-Glycero-3-phosphoethanolamine + H+ + Octadecenoate (18:1(9Z))  (cytoplasm)

11. Phosphatidylserine syntase (n-C14:1)
   CDP-1,2-ditetradec-7-enoylglycerol + L-Serine -> CMP + H+ + Phosphatidylserine (ditetradec-7-enoyl, n-C14:1)  (cytoplasm)

12. Phosphatidylserine syntase (n-C16:1), EC 2.7.8.8
   CDP-1,2-dihexadec-9-enoylglycerol + L-Serine -> CMP + H+ + Phosphatidylserine (dihexadec-9-enoyl, n-C16:1)  (cytoplasm)

13. Phosphoethanolamine cytidyltransferase, EC 2.7.7.14
   CTP + Ethanolamine phosphate + H+ -> CDPethanolamine + Diphosphate  (cytoplasm)

14. CDP-ethanolamine: diacylglycerol ethanolamine phosphotransferase (18:0/18:1(9Z))
   1,2-Diacyl-sn-glycerol (1-octadecanoyl,2-(9Z)-octadecenoyl, 18:0/18:1(9Z)) + CDPethanolamine -> CMP + H+ + Phosphatidylethanolamine (18:0/18:1(9Z))  (cytoplasm)

15. CDP-ethanolamine: diacylglycerol ethanolamine phosphotransferase (18:1(11Z)/18:1(9Z))
   1,2-Diacyl-sn-glycerol (1-(11Z)-octadecenoyl,2-(9Z)-octadecenoyl, 18:1(11Z)/18:1(9Z)) + CDPethanolamine -> CMP + H+ + Phosphatidylethanolamine (18:1(11Z)/18:1(9Z))  (cytoplasm)

16. CDP-ethanolamine: diacylglycerol ethanolamine phosphotransferase (18:1(9Z)/18:1(9Z))
   1,2-Diacyl-sn-glycerol (1,2-di-(9Z)-octadecenoyl, 18:1(9Z)/18:1(9Z)) + CDPethanolamine -> CMP + H+ + Phosphatidylethanolamine (18:1(9Z)/18:1(9Z))  (cytoplasm)

17. 1-hexadec-7-enoyl-sn-glycerol 3-phosphate O-acyltransferase (n-C16:1), EC 2.3.1.51
   1-hexadec-9-enoyl-sn-glycerol 3-phosphate + Cis-hexadec-9-enoyl-[acyl-carrier protein] (n-C16:1) -> Acyl carrier protein + 1,2-dihexadec-9-enoyl-sn-glycerol 3-phosphate  (cytoplasm)

18. Phosphatidylserine syntase (n-C14:0)
   CDP-1,2-ditetradecanoylglycerol + L-Serine -> CMP + H+ + Phosphatidylserine (ditetradecanoyl, n-C14:0)  (cytoplasm)

19. Phosphatidylserine syntase (n-C18:1), EC 2.7.8.8
   CDP-1,2-dioctadec-11-enoylglycerol + L-Serine -> CMP + H+ + Phosphatidylserine (dioctadec-11-enoyl, n-C18:1)  (cytoplasm)

20. Choline phosphate cytididyltransferase, EC 2.7.7.15
   Choline phosphate + CTP + H+ -> CDPcholine + Diphosphate  (cytoplasm)

21. CDP-diacylglycerol synthetase (18:1(11Z)/16:0)
   CTP + 3 H+ + 1-(11Z)-octadecenoyl,2-hexadecanoyl-sn-glycerol 3-phosphate -> CDP-1-(9Z)-octadecenoyl,2-hexadecanoyl-sn-glycerol + Diphosphate  (cytoplasm)

22. CDP-diacylglycerol: myo-inositol 3-phosphatidyltransferase (18:1(11Z)/16:0)
   CDP-1-(9Z)-octadecenoyl,2-hexadecanoyl-sn-glycerol + Myo-Inositol -> CMP + 2 H+ + 1-Phosphatidyl-D-myo-inositol (1-(11Z)-octadecenoyl,2-hexadecanoyl, 18:1(11Z)/16:0)  (cytoplasm)

23. Lysophospholipase (18:1(11Z))
   1-Acyl-sn-glycero-3-phosphoethanolamine (18:1(11Z)) + H2O -> Sn-Glycero-3-phosphoethanolamine + H+ + Octadecenoate (n-C18:1)  (cytoplasm)

24. Lysophospholipase (18:2(9Z,12Z))
   1-Acyl-sn-glycero-3-phosphoethanolamine (18:2(9Z,12Z)) + H2O -> Sn-Glycero-3-phosphoethanolamine + H+ + Linoleic acid (all cis C18:2) n-6  (cytoplasm)

25. 1-tetradecanoyl-sn-glycerol 3-phosphate O-acyltransferase (n-C12:0), EC 2.3.1.51
   1-dodecanoyl-sn-glycerol 3-phosphate + Dodecanoyl-ACP (n-C12:0ACP) -> Acyl carrier protein + 1,2-didodecanoyl-sn-glycerol 3-phosphate  (cytoplasm)

26. 1-hexadecanoyl-sn-glycerol 3-phosphate O-acyltransferase (n-C16:0), EC 2.3.1.51
   1-hexadecanoyl-sn-glycerol 3-phosphate + Palmitoyl-ACP (n-C16:0ACP) -> Acyl carrier protein + 1,2-dihexadecanoyl-sn-glycerol 3-phosphate  (cytoplasm)

27. 1-octadec-7-enoyl-sn-glycerol 3-phosphate O-acyltransferase (n-C18:1), EC 2.3.1.51
   1-octadec-11-enoyl-sn-glycerol 3-phosphate + Cis-octadec-11-enoyl-[acyl-carrier protein] (n-C18:1) -> Acyl carrier protein + 1,2-dioctadec-11-enoyl-sn-glycerol 3-phosphate  (cytoplasm)

28. Glycerophosphodiester phosphodiesterase (Glycerophosphocholine), EC 3.1.4.2, 3.1.4.46
   Sn-Glycero-3-phosphocholine + H2O -> Choline + Glycerol 3-phosphate + H+  (cytoplasm)

29. Phosphatidylserine syntase (n-C12:0), EC 2.7.8.8
   CDP-1,2-didodecanoylglycerol + L-Serine -> CMP + H+ + Phosphatidylserine (didodecanoyl, n-C12:0)  (cytoplasm)

30. Phosphatidylinositol synthase (Homo sapiens), EC 2.7.8.11
   CDP-diacylglycerol(2-) + Myo-Inositol -> CMP + H+ + 1-phosphatidyl-1D-myo-inositol(1-)  (cytoplasm)
   Genes: AEWD_010840

31. Phosphatidylinositol 4-kinase, EC 2.7.1.67
   ATP + 1-phosphatidyl-1D-myo-inositol(1-) -> ADP + H+ + 1-phosphatidyl-1D-myo-inositol 4-phosphate(3-)  (cytoplasm)
   Genes: AEWD_031030 or AEWD_110420

32. Phosphatidylinositol 4-phosphate 5-kinase, EC 2.7.1.68
   ATP + 1-phosphatidyl-1D-myo-inositol 4-phosphate(3-) -> ADP + H+ + Phosphatidylinositol 4,5-bisphosphate  (cytoplasm)
   Genes: AEWD_030260

33. Sulfite reductase
   5 H+ + 3 NADH + Sulfite -> 3 H2O + Hydrogen sulfide + 3 NAD+  (cytoplasm)

Genes: AEWD_010840, AEWD_011240, AEWD_030260, AEWD_031030, AEWD_110420